Cardiolipin Biosynthesis CL(18:0/18:4(6Z,9Z,12Z,15Z)/20:3(11Z,14Z,17Z)/18:2(9Z,12Z)) (SMP0650809)

Organism: Rattus norvegicus
Category: Metabolite Pathway / Metabolic
Propagated by homology from SMP02

Description
Cardiolipin (CL) is an important component of the inner mitochondrial membrane where it constitutes about 20% of the total lipid composition. It is essential for the optimal function of numerous enzymes that are involved in mitochondrial energy metabolism (Wikipedia). Cardiolipin biosynthesis occurs mainly in the mitochondria, but there also exists an alternative synthesis route for CDP-diacylglycerol that takes place in the endoplasmic reticulum. This second route may supplement this pathway. All membrane-localized enzymes are coloured dark green in the image. First, dihydroxyacetone phosphate (or glycerone phosphate) from glycolysis is used by the cytosolic enzyme glycerol-3-phosphate dehydrogenase [NAD(+)] to synthesize sn-glycerol 3-phosphate. Second, the mitochondrial outer membrane enzyme glycerol-3-phosphate acyltransferase esterifies an acyl-group to the sn-1 position of sn-glycerol 3-phosphate to form 1-acyl-sn-glycerol 3-phosphate (lysophosphatidic acid or LPA). Third, the enzyme 1-acyl-sn-glycerol-3-phosphate acyltransferase converts LPA into phosphatidic acid (PA or 1,2-diacyl-sn-glycerol 3-phosphate) by esterifying an acyl-group to the sn-2 position of the glycerol backbone. PA is then transferred to the inner mitochondrial membrane to continue cardiolipin synthesis. Fourth, magnesium-dependent phosphatidate cytidylyltransferase catalyzes the conversion of PA into CDP-diacylglycerol. Fifth, CDP-diacylglycerol--glycerol-3-phosphate 3-phosphatidyltransferase synthesizes phosphatidylglycerophosphate (PGP). Sixth, phosphatidylglycerophosphatase and protein-tyrosine phosphatase dephosphorylates PGP to form phosphatidylglycerol (PG). Last, cardiolipin synthase catalyzes the synthesis of cardiolipin by transferring a phosphatidyl group from a second CDP-diacylglycerol to PG. It requires a divalent metal cation cofactor.

References
PMID 15057822, PMID 22673903, PMID 15489334, PMID 15632090